A KEGG organism pathway
Organism: Pteropus vampyrus (Indian flying fox) (Eukaryotes > Animals > Mammals > Chiroptera)
Genes are placed on KEGG's reference pathway by orthology. The organism may not use every step.

Interactions and regulation (reference wiring, genes placed by orthology)
Key: -> activation, -| inhibition, => induced expression, =| repressed expression, --- binding, -+- dissociation, ..> indirect effect, -/- lost interaction, ... state change.
CUBN --- AMN
Cyanocobalamin/Methylcobalamin/Cobamide coenzyme --- the complex of CBLIF + CUBN
CBLIF --- Cyanocobalamin/Methylcobalamin/Cobamide coenzyme
CBLIF -+- Cyanocobalamin/Methylcobalamin/Cobamide coenzyme
Cyanocobalamin/Methylcobalamin/Cobamide coenzyme --- MMACHC
TCN2 --- Cyanocobalamin/Methylcobalamin/Cobamide coenzyme
Retinol --- RBP2

Genes
LRAT (120613425): phosphatidylcholine-retinol O-acyltransferase [K00678; EC 2.3.1.135]
BTD (120582056): biotinidase [K01435; EC 3.5.1.12]
ABCC1 (120620516): ATP-binding cassette, subfamily C (CFTR/MRP), member 1 [K05665; EC 7.6.2.3]
ABCD4 (120619493): ATP-binding cassette, subfamily D (ALD), member 4 [K05678; EC 7.6.2.8]
APOA1 (120622022): apolipoprotein A-I [K08757]
APOA4 (120622020): apolipoprotein A-IV [K08760]
120583622: diacylglycerol O-acyltransferase 2-like protein 4 [K11156; EC 2.3.1.75, 2.3.1.76]
SCARB1 (120615997): scavenger receptor class B member 1 isoform X1 [K13885]
120609741: pancreatic triacylglycerol lipase [K14073; EC 3.1.1.3]
SLC5A6 (120621847): solute carrier family 5 (sodium-dependent multivitamin transporter), member 6 [K14386]
APOB (120621906): apolipoprotein B-100 isoform X1 [K14462]
FOLH1B (120590541): putative N-acetylated-alpha-linked acidic dipeptidase isoform X1 [K14592; EC 3.4.17.21]
SLC19A1 (120616392): solute carrier family 19 (folate transporter), member 1 [K14609]
SLC19A3 (120596972): solute carrier family 19 (thiamine transporter), member 2/3 [K14610]
120597108: solute carrier family 19 (thiamine transporter), member 2/3 [K14610]
SLC19A2 (120617678): solute carrier family 19 (thiamine transporter), member 2/3 [K14610]
SLC23A1 (120581373): solute carrier family 23 (nucleobase transporter), member 1 [K14611]
120601168: solute carrier family 23 (nucleobase transporter), member 1 [K14611]
SLC46A1 (120620950): MFS transporter, PCFT/HCP family, solute carrier family 46 (folate transporter), member 1 [K14613]
CBLIF (120600800): gastric intrinsic factor [K14615]
CUBN (120614639): cubilin isoform X1 [K14616]
LMBRD1 (120594773): LMBR1 domain-containing protein 1 [K14617]
MMACHC (120620111): cyanocobalamin reductase (cyanide-eliminating) / alkylcobalamin dealkylase [K14618; EC 1.16.1.6, 2.5.1.151]
TCN2 (120601855): transcobalamin-2 [K14619]
SLC52A3 (120603495): riboflavin transporter 2 [K14620]
PLB1 (120621815): phospholipase B1, membrane-associated [K14621; EC 3.1.1.4, 3.1.1.5]
RBP2 (120581955): retinol binding protein 2 [K14622]
AMN (120619786): protein amnionless [K18259]

The pathway described above: Vitamin digestion and absorption - Pteropus vampyrus (Indian flying fox)
KEGG pathway pgig04977
Class: Organismal Systems > Digestive system
